polyhydroxybutanoate biosynthesis in Isoalcanivorax pacificus
Subsystem of Alcanivorax-pacificus (paromita98/RECONSTRUCTION-OF-GENOME-SCALE-METABOLIC-MODEL), a genome-scale metabolic model of Isoalcanivorax pacificus. It holds 11 reactions and 7 genes.

1. Acetyl-CoA:acetyl-CoA C-acetyltransferase, EC 2.3.1.16, 2.3.1.9
   2 Acetyl-CoA <=> CoA + Acetoacetyl-CoA  (cytosol)
   Genes: NZ_CP004387_1_1227813_1226635 or NZ_CP004387_1_124381_123227 or NZ_CP004387_1_2464386_2463169 or NZ_CP004387_1_2850928_2852100 or NZ_CP004387_1_2972515_2971325

2. (R)-3-Hydroxybutanoyl-CoA:NADP+ oxidoreductase, EC 1.1.1.36
   H+ + NADPH + Acetoacetyl-CoA => NADP + (R)-3-Hydroxybutanoyl-CoA  (cytosol)
   Genes: NZ_CP004387_1_2462977_2460977 or NZ_CP004387_1_2848754_2850901

3. (S)-3-Hydroxybutanoyl-CoA:NADP+ oxidoreductase, EC 1.1.1.36
   2 H+ + NADPH + Acetoacetyl-CoA => NADP + 3-Hydroxybutanoyl-CoA  (cytosol)
   Genes: NZ_CP004387_1_2462977_2460977 or NZ_CP004387_1_2848754_2850901

4. 3_Hydroxybutyryl_CoA_reductase, EC 1.1.1.36
   NAD + M_3_Hydroxybutyryl_CoA <=> 2 H+ + NADH + Acetoacetyl-CoA  (cytosol)
   Genes: NZ_CP004387_1_2462977_2460977 or NZ_CP004387_1_2848754_2850901

5. butanoyl-CoA:acetyl-CoA C-butanoyltransferase, EC 2.3.1.16
   Acetyl-CoA + Butyryl-CoA <=> CoA + 3-Oxohexanoyl-CoA  (cytosol)

6. (3R)-3-Hydroxyacyl-CoA:NADP+ oxidoreductase, EC 1.1.1.36
   H+ + NADPH + 3-Oxohexanoyl-CoA <=> NADP + (R)-Hydroxyhexanoyl-CoA  (cytosol)
   Genes: NZ_CP004387_1_2462977_2460977 or NZ_CP004387_1_2848754_2850901

7. (3R)-3-Hydroxyacyl-CoA:NADP+ oxidoreductase, EC 1.1.1.36
   NADP + (R)-3-Hydroxyacyl-CoA <=> H+ + NADPH + 3-Oxoacyl-CoA  (cytosol)
   Genes: NZ_CP004387_1_2462977_2460977 or NZ_CP004387_1_2848754_2850901

8. (3R)-3-Hydroxyacyl-CoA:NADP+ oxidoreductase, EC 1.1.1.36
   H+ + NADPH + 3-Oxodecanoyl-CoA <=> NADP + (R)-Hydroxydecanoyl-CoA  (cytosol)
   Genes: NZ_CP004387_1_2462977_2460977 or NZ_CP004387_1_2848754_2850901

9. (R)-Hydroxyacyl-CoA:NADP oxidoreductase, EC 1.1.1.36
   H+ + NADPH + 3-Oxododecanoyl-CoA <=> NADP + (R)-3-Hydroxydodecanoyl-CoA  (cytosol)
   Genes: NZ_CP004387_1_2462977_2460977 or NZ_CP004387_1_2848754_2850901

10. (3R)-3-Hydroxyacyl-CoA:NADP+ oxidoreductase, EC 1.1.1.36
   H+ + NADPH + 3-Oxotetradecanoyl-CoA <=> NADP + (R)-3-hydroxytetradecanoyl-coa  (cytosol)
   Genes: NZ_CP004387_1_2462977_2460977 or NZ_CP004387_1_2848754_2850901

11. (3R)-3-Hydroxyacyl-CoA:NADP+ oxidoreductase, EC 1.1.1.36
   H+ + NADPH + 3-Oxooctanoyl-CoA <=> NADP + (R)-Hydroxyoctanoyl-CoA  (cytosol)
   Genes: NZ_CP004387_1_2462977_2460977 or NZ_CP004387_1_2848754_2850901

Genes: NZ_CP004387_1_1227813_1226635, NZ_CP004387_1_124381_123227, NZ_CP004387_1_2464386_2463169, NZ_CP004387_1_2850928_2852100, NZ_CP004387_1_2972515_2971325, NZ_CP004387_1_2462977_2460977, NZ_CP004387_1_2848754_2850901